1304.1551 (emmamglass/ProbioticsAndWomensHealth): Streptomycin biosynthesis
Organism: Streptococcus salivarius
6 reactions and 9 genes.
The model file names no subsystems; reactions are grouped by the subsystem or pathway that their identifiers have in BiGG, VMH, KEGG or MetaCyc, so a group may be only a fragment of its pathway.
Identifiers like lam:LA2_04665 are KEGG genes, often of other species, which seem to stand in for this genome's matching genes.

1. Hexokinase, EC 2.7.1.1, 2.7.1.2
   ATP + D-Glucose ⇌ D-glucose-6-phosphate + ADP + H+  (cytosol)
   Genes: lam:LA2_04665 or myl:C3E77_01360 or ljo:LJ_0195 or stj:SALIVA_0781

2. Dttp:Alpha-D-Glucose-1-Phosphate Thymidylyltransferase, EC 2.7.7.24
   Glucose-1-phosphate + TTP ⇌ PPi + dTDPglucose  (cytosol)
   Genes: ssr:SALIVB_1259

3. Dtdp-Glucose 4,6-Dehydratase, EC 4.2.1.46
   dTDPglucose → dTDP-4-oxo-6-deoxy-D-glucose + H2O  (cytosol)
   Genes: ssr:SALIVB_1257

4. dTDP-4-dehydro-6-deoxy-D-glucose 3,5-epimerase, EC 5.1.3.13
   dTDP-4-oxo-6-deoxy-D-glucose ⇌ dTDP-4-oxo-L-rhamnose  (cytosol)
   Genes: stj:SALIVA_0829

5. Dtdp-4-Dehydrorhamnose Reductase, EC 1.1.1.133
   NADPH + H+ + dTDP-4-oxo-L-rhamnose ⇌ dTDP-rhamnose + NADP  (cytosol)
   Genes: ssr:SALIVB_0540

6. Myo-Inositol-1(Or 4)-Monophosphatase, EC 3.1.3.25
   Inositol 3-phosphate + H2O → Phosphate + L-Inositol  (cytosol)
   Genes: stj:SALIVA_1098

Genes: lam:LA2_04665, myl:C3E77_01360, ljo:LJ_0195, stj:SALIVA_0781, ssr:SALIVB_1257, stj:SALIVA_0829, ssr:SALIVB_0540, ssr:SALIVB_1259, stj:SALIVA_1098